MAG1 (Sahak212/metabolic_models): L-valine biosynthesis
Organism: an organism or community that the file does not name
15 reactions and 4 genes.

- H+ + Pyruvate + TPP -> CO2 + 2-Hydroxyethyl-ThPP in the cytosol. pyruvate:thiamin diphosphate acetaldehydetransferase (decarboxylating) (EC 4.1.1.1), encoded by gnl_Prokka_MAG1_2_2293949_2292282.
- 2-Oxoglutarate + L-Leucine <-> L-Glutamate + 4MOP in the cytosol. L-Leucine:2-oxoglutarate aminotransferase (EC 2.6.1.42), encoded by gnl_Prokka_MAG1_2_1670198_1671064.
- 2-Oxoglutarate + L-Valine <-> L-Glutamate + 3-Methyl-2-oxobutanoate in the cytosol. L-Valine:2-oxoglutarate aminotransferase (EC 2.6.1.42), encoded by gnl_Prokka_MAG1_2_1670198_1671064.
- 2-Oxoglutarate + L-Isoleucine <-> L-Glutamate + 3MOP in the cytosol. L-Isoleucine:2-oxoglutarate aminotransferase (EC 2.6.1.42), encoded by gnl_Prokka_MAG1_2_1670198_1671064.
- H+ + NADPH + ALCTT -> NADP + 2,3-Dihydroxy-isovalerate in the cytosol. 2,3-Dihydroxy-3-methylbutanoate:NADP+ oxidoreductase (isomerizing) (EC 1.1.1.86, 1.1.1.89), encoded by gnl_Prokka_MAG1_2_1566471_1567457.
- 2,3-Dihydroxy-isovalerate -> H2O + 3-Methyl-2-oxobutanoate in the cytosol. 2,3-Dihydroxy-3-methylbutanoate hydro-lyase (EC 4.2.1.9), encoded by gnl_Prokka_MAG1_2_1728622_1730262.
- NADP + 2,3-Dihydroxy-isovalerate <-> H+ + NADPH + 2-Oxo-3-hydroxyisovalerate in the cytosol. (R)-2,3-Dihydroxy-3-methylbutanoate:NADP+ oxidoreductase (isomerizing) (EC 1.1.1.86, 1.1.1.89), encoded by gnl_Prokka_MAG1_2_1566471_1567457.
- (2S)-2-hydroxy-2-methyl-3-oxobutanoate <-> 2-Oxo-3-hydroxyisovalerate in the cytosol. (S)-2-Acetolactate methylmutase (EC 1.1.1.86, 1.1.1.89), encoded by gnl_Prokka_MAG1_2_1566471_1567457.
- 2-Aceto-2-hydroxybutanoate <-> (R)-3-Hydroxy-3-methyl-2-oxopentanoate in the cytosol. (S)-2-Aceto-2-hydroxybutanoate:NADP+ oxidoreductase (isomerizing) (EC 1.1.1.86, 1.1.1.89), encoded by gnl_Prokka_MAG1_2_1566471_1567457.
- NADP + 2,3-Dihydroxy-3-methylvalerate <-> H+ + NADPH + (R)-3-Hydroxy-3-methyl-2-oxopentanoate in the cytosol. (R)-2,3-Dihydroxy-3-methylpentanoate:NADP+ oxidoreductase (isomerizing) (EC 1.1.1.86, 1.1.1.89), encoded by gnl_Prokka_MAG1_2_1566471_1567457.
- H+ + NADPH + 2-Aceto-2-hydroxybutanoate <-> NADP + 2,3-Dihydroxy-3-methylvalerate in the cytosol. ketol-acid reductoisomerase (2-Acetolactate) (EC 1.1.1.86, 1.1.1.89), encoded by gnl_Prokka_MAG1_2_1566471_1567457.
- 2,3-Dihydroxy-3-methylvalerate -> H2O + 3MOP in the cytosol. (R)-2,3-Dihydroxy-3-methylpentanoate hydro-lyase (EC 4.2.1.9), encoded by gnl_Prokka_MAG1_2_1728622_1730262.
- 2,3-Dihydroxy-3-methylvalerate -> H2O + (R)-2-Oxo-3-methylpentanoate in the cytosol. dihydroxy-acid dehydratase (2,3-dihydroxy-3-methylpentanoate) (EC 4.2.1.9), encoded by gnl_Prokka_MAG1_2_1728622_1730262.
- NADP + (2R)-2,3-dihydroxy-3-methylbutanoate <-> H+ + NADPH + (2S)-2-hydroxy-2-methyl-3-oxobutanoate in the cytosol. (R)-2,3-Dihydroxy-3-methylbutanoate:NADP+ oxidoreductase (isomerizing) (EC 1.1.1.86, 1.1.1.89), encoded by gnl_Prokka_MAG1_2_1566471_1567457.
- (2R)-2,3-dihydroxy-3-methylbutanoate -> H2O + 3-Methyl-2-oxobutanoate in the cytosol. (R)-2,3-Dihydroxy-3-methylbutanoate hydro-lyase (EC 4.2.1.9), encoded by gnl_Prokka_MAG1_2_1728622_1730262.